Glyoxylate and dicarboxylate metabolism in Salmonella enterica enterica sv Typhimurium LT2
Subsystem of AGORA2 Salmonella enterica enterica sv Typhimurium LT2, a genome-scale metabolic model of Salmonella enterica enterica sv Typhimurium LT2, version 2.01. It holds 13 reactions and 20 genes.

- Formamide + H2O → Formate + Ammonium in the cytosol. formamidase (EC 3.5.1.49), no gene assigned.
- Formate + NAD+ → CO2 + NADH in the cytosol. Formate Dehydrogenase (EC 1.2.1.2), encoded by (99287.1.peg.1517 and 99287.1.peg.1518 and 99287.1.peg.1519) or (99287.1.peg.3888 and 99287.1.peg.3889 and 99287.1.peg.3890 and 99287.1.peg.3891).
- glycolaldehyde + H2O + NAD+ → glycolate + 2 H+ + NADH in the cytosol. Glycolaldehyde Dehydrogenase (EC 1.2.1.21), no gene assigned.
- glycolate + NAD+ ⇌ glyoxylate + H+ + NADH in the cytosol. Glycolate dehydrogenase (NAD) (EC 1.1.1.26), no gene assigned.
- 2 glyoxylate + H+ → 2-Hydroxy-3-oxopropanoate + CO2 in the cytosol. glyoxalate carboligase (EC 4.1.1.47), encoded by 99287.1.peg.502.
- 3-hydroxypyruvate ⇌ 2-Hydroxy-3-oxopropanoate in the cytosol. hydroxypyruvate isomerase (EC 5.3.1.22), encoded by 99287.1.peg.2811 or 99287.1.peg.503.
- 2-Hydroxy-3-oxopropanoate + H+ + NADH → D-glycerate + NAD+ in the cytosol. tartronate semialdehyde reductase irreversible, encoded by 99287.1.peg.3137 or 99287.1.peg.504.
- 2-Hydroxy-3-oxopropanoate + H+ + NADPH ⇌ D-glycerate + NADP+ in the cytosol. tartronate semialdehyde reductase, NADP (EC 1.1.1.60), encoded by 99287.1.peg.3137 or 99287.1.peg.504.
- glyoxylate + H2O + NAD+ → 2 H+ + NADH + oxalate(2-) in the cytosol. Glyoxylate Oxidase, encoded by 99287.1.peg.3020.
- CoA + H+ + L-malate ⇌ Acetyl-CoA + glyoxylate + H2O in the cytosol. Glyoxylate synthase, reversible (EC 2.3.3.9), encoded by 99287.12.4395_44.peg.
- H+ + (S)-lactaldehyde + NADH ⇌ (S)-propane-1,2-diol + NAD+ in the cytosol. lacaldehyde reductase (S-propane-1,2-diol forming) (EC 1.1.1.77), encoded by 99287.1.peg.2869.
- 2-phosphonatoglycolate(3-) + H2O → glycolate + phosphate in the cytosol. Phosphoglycolate Phosphatase (EC 3.1.3.18), encoded by 99287.1.peg.3362.
- L-tartrate → H2O + Oxaloacetate in the cytosol. L(+)-tartrate dehydratase (EC 4.2.1.32), encoded by (99287.1.peg.3240 and 99287.1.peg.3241) or (99287.1.peg.729 and 99287.1.peg.730).

Genes: 99287.1.peg.1517, 99287.1.peg.1518, 99287.1.peg.1519, 99287.1.peg.3888, 99287.1.peg.3889, 99287.1.peg.3890, 99287.1.peg.3891, 99287.1.peg.502, 99287.1.peg.3020, 99287.12.4395_44.peg, 99287.1.peg.2811, 99287.1.peg.503, 99287.1.peg.2869, 99287.1.peg.3362, 99287.1.peg.3240, 99287.1.peg.3241, 99287.1.peg.729, 99287.1.peg.730, 99287.1.peg.3137, 99287.1.peg.504